One subsystem of Path2Models BMID000000142029, a genome-scale metabolic model of Shewanella baltica (strain OS678): 23 reactions and 4451 genes (part 2 of 7).
The model assigns no subsystems; reactions are grouped by the KEGG pathway of their KEGG reaction, so a group may be only a fragment of its pathway. Arrows are two-way because the pipeline did not curate directions.

(continued) or MetaCyc_GJDB_12_MONOMER_737 or MetaCyc_GJDB_12_MONOMER_738 or MetaCyc_GJDB_12_MONOMER_739 or MetaCyc_GJDB_12_MONOMER_740 or MetaCyc_GJDB_12_MONOMER_741 or MetaCyc_GJDB_12_MONOMER_742 or MetaCyc_GJDB_12_MONOMER_743 or MetaCyc_GJDB_12_MONOMER_744 or MetaCyc_GJDB_12_MONOMER_745 or MetaCyc_GJDB_12_MONOMER_746 or MetaCyc_GJDB_12_MONOMER_747 or MetaCyc_GJDB_12_MONOMER_748 or MetaCyc_GJDB_12_MONOMER_749 or MetaCyc_GJDB_12_MONOMER_750 or MetaCyc_GJDB_12_MONOMER_751 or MetaCyc_GJDB_12_MONOMER_752 or MetaCyc_GJDB_12_MONOMER_753 or MetaCyc_GJDB_12_MONOMER_754 or MetaCyc_GJDB_12_MONOMER_755 or MetaCyc_GJDB_12_MONOMER_756 or MetaCyc_GJDB_12_MONOMER_757 or MetaCyc_GJDB_12_MONOMER_758 or MetaCyc_GJDB_12_MONOMER_759 or MetaCyc_GJDB_12_MONOMER_760 or MetaCyc_GJDB_12_MONOMER_761 or MetaCyc_GJDB_12_MONOMER_762 or MetaCyc_GJDB_12_MONOMER_763 or MetaCyc_GJDB_12_MONOMER_764 or MetaCyc_GJDB_12_MONOMER_765 or MetaCyc_GJDB_12_MONOMER_766 or MetaCyc_GJDB_12_MONOMER_767 or MetaCyc_GJDB_12_MONOMER_768 or MetaCyc_GJDB_12_MONOMER_769 or MetaCyc_GJDB_12_MONOMER_770 or MetaCyc_GJDB_12_MONOMER_771 or MetaCyc_GJDB_12_MONOMER_772 or MetaCyc_GJDB_12_MONOMER_773 or MetaCyc_GJDB_12_MONOMER_774 or MetaCyc_GJDB_12_MONOMER_775 or MetaCyc_GJDB_12_MONOMER_776 or MetaCyc_GJDB_12_MONOMER_777 or MetaCyc_GJDB_12_MONOMER_778 or MetaCyc_GJDB_12_MONOMER_779 or MetaCyc_GJDB_12_MONOMER_780 or MetaCyc_GJDB_12_MONOMER_781 or MetaCyc_GJDB_12_MONOMER_782 or MetaCyc_GJDB_12_MONOMER_783 or MetaCyc_GJDB_12_MONOMER_784 or MetaCyc_GJDB_12_MONOMER_785 or MetaCyc_GJDB_12_MONOMER_786 or MetaCyc_GJDB_12_MONOMER_787 or MetaCyc_GJDB_12_MONOMER_788 or MetaCyc_GJDB_12_MONOMER_789 or MetaCyc_GJDB_12_MONOMER_790 or MetaCyc_GJDB_12_MONOMER_791 or MetaCyc_GJDB_12_MONOMER_792 or MetaCyc_GJDB_12_MONOMER_793 or MetaCyc_GJDB_12_MONOMER_794 or MetaCyc_GJDB_12_MONOMER_795 or MetaCyc_GJDB_12_MONOMER_796 or MetaCyc_GJDB_12_MONOMER_797 or MetaCyc_GJDB_12_MONOMER_798 or MetaCyc_GJDB_12_MONOMER_799 or MetaCyc_GJDB_12_MONOMER_800 or MetaCyc_GJDB_12_MONOMER_801 or MetaCyc_GJDB_12_MONOMER_802 or MetaCyc_GJDB_12_MONOMER_803 or MetaCyc_GJDB_12_MONOMER_804 or MetaCyc_GJDB_12_MONOMER_805 or MetaCyc_GJDB_12_MONOMER_806 or MetaCyc_GJDB_12_MONOMER_807 or MetaCyc_GJDB_12_MONOMER_808 or MetaCyc_GJDB_12_MONOMER_809 or MetaCyc_GJDB_12_MONOMER_810 or MetaCyc_GJDB_12_MONOMER_811 or MetaCyc_GJDB_12_MONOMER_812 or MetaCyc_GJDB_12_MONOMER_813 or MetaCyc_GJDB_12_MONOMER_814 or MetaCyc_GJDB_12_MONOMER_815 or MetaCyc_GJDB_12_MONOMER_816 or MetaCyc_GJDB_12_MONOMER_817 or MetaCyc_GJDB_12_MONOMER_818 or MetaCyc_GJDB_12_MONOMER_819 or MetaCyc_GJDB_12_MONOMER_820 or MetaCyc_GJDB_12_MONOMER_821 or MetaCyc_GJDB_12_MONOMER_822 or MetaCyc_GJDB_12_MONOMER_823 or MetaCyc_GJDB_12_MONOMER_824 or MetaCyc_GJDB_12_MONOMER_825 or MetaCyc_GJDB_12_MONOMER_826 or MetaCyc_GJDB_12_MONOMER_827 or MetaCyc_GJDB_12_MONOMER_828 or MetaCyc_GJDB_12_MONOMER_829 or MetaCyc_GJDB_12_MONOMER_830 or MetaCyc_GJDB_12_MONOMER_831 or MetaCyc_GJDB_12_MONOMER_832 or MetaCyc_GJDB_12_MONOMER_833 or MetaCyc_GJDB_12_MONOMER_834 or MetaCyc_GJDB_12_MONOMER_835 or MetaCyc_GJDB_12_MONOMER_836 or MetaCyc_GJDB_12_MONOMER_837 or MetaCyc_GJDB_12_MONOMER_838 or MetaCyc_GJDB_12_MONOMER_839 or MetaCyc_GJDB_12_MONOMER_840 or MetaCyc_GJDB_12_MONOMER_841 or MetaCyc_GJDB_12_MONOMER_842 or MetaCyc_GJDB_12_MONOMER_843 or MetaCyc_GJDB_12_MONOMER_844 or MetaCyc_GJDB_12_MONOMER_845 or MetaCyc_GJDB_12_MONOMER_846 or MetaCyc_GJDB_12_MONOMER_847 or MetaCyc_GJDB_12_MONOMER_848 or MetaCyc_GJDB_12_MONOMER_849 or MetaCyc_GJDB_12_MONOMER_850 or MetaCyc_GJDB_12_MONOMER_851 or MetaCyc_GJDB_12_MONOMER_852 or MetaCyc_GJDB_12_MONOMER_853 or MetaCyc_GJDB_12_MONOMER_854 or MetaCyc_GJDB_12_MONOMER_855 or MetaCyc_GJDB_12_MONOMER_856 or MetaCyc_GJDB_12_MONOMER_857 or MetaCyc_GJDB_12_MONOMER_858 or MetaCyc_GJDB_12_MONOMER_859 or MetaCyc_GJDB_12_MONOMER_860 or MetaCyc_GJDB_12_MONOMER_861 or MetaCyc_GJDB_12_MONOMER_862 or MetaCyc_GJDB_12_MONOMER_863 or MetaCyc_GJDB_12_MONOMER_864 or MetaCyc_GJDB_12_MONOMER_865 or MetaCyc_GJDB_12_MONOMER_866 or MetaCyc_GJDB_12_MONOMER_867 or MetaCyc_GJDB_12_MONOMER_868 or MetaCyc_GJDB_12_MONOMER_869 or MetaCyc_GJDB_12_MONOMER_870 or MetaCyc_GJDB_12_MONOMER_871 or MetaCyc_GJDB_12_MONOMER_872 or MetaCyc_GJDB_12_MONOMER_873 or MetaCyc_GJDB_12_MONOMER_874 or MetaCyc_GJDB_12_MONOMER_875 or MetaCyc_GJDB_12_MONOMER_876 or MetaCyc_GJDB_12_MONOMER_877 or MetaCyc_GJDB_12_MONOMER_878 or MetaCyc_GJDB_12_MONOMER_879 or MetaCyc_GJDB_12_MONOMER_880 or MetaCyc_GJDB_12_MONOMER_881 or MetaCyc_GJDB_12_MONOMER_882 or MetaCyc_GJDB_12_MONOMER_883 or MetaCyc_GJDB_12_MONOMER_884 or MetaCyc_GJDB_12_MONOMER_885 or MetaCyc_GJDB_12_MONOMER_886 or MetaCyc_GJDB_12_MONOMER_887 or MetaCyc_GJDB_12_MONOMER_888 or MetaCyc_GJDB_12_MONOMER_889 or MetaCyc_GJDB_12_MONOMER_890 or MetaCyc_GJDB_12_MONOMER_891 or MetaCyc_GJDB_12_MONOMER_892 or MetaCyc_GJDB_12_MONOMER_893 or MetaCyc_GJDB_12_MONOMER_894 or MetaCyc_GJDB_12_MONOMER_895 or MetaCyc_GJDB_12_MONOMER_896 or MetaCyc_GJDB_12_MONOMER_897 or MetaCyc_GJDB_12_MONOMER_898 or MetaCyc_GJDB_12_MONOMER_899 or MetaCyc_GJDB_12_MONOMER_900 or MetaCyc_GJDB_12_MONOMER_901 or MetaCyc_GJDB_12_MONOMER_902 or MetaCyc_GJDB_12_MONOMER_903 or MetaCyc_GJDB_12_MONOMER_904 or MetaCyc_GJDB_12_MONOMER_905 or MetaCyc_GJDB_12_MONOMER_906 or MetaCyc_GJDB_12_MONOMER_907 or MetaCyc_GJDB_12_MONOMER_908 or MetaCyc_GJDB_12_MONOMER_909 or MetaCyc_GJDB_12_MONOMER_910 or MetaCyc_GJDB_12_MONOMER_911 or MetaCyc_GJDB_12_MONOMER_912 or MetaCyc_GJDB_12_MONOMER_913 or MetaCyc_GJDB_12_MONOMER_914 or MetaCyc_GJDB_12_MONOMER_915 or MetaCyc_GJDB_12_MONOMER_916 or MetaCyc_GJDB_12_MONOMER_917 or MetaCyc_GJDB_12_MONOMER_918 or MetaCyc_GJDB_12_MONOMER_919 or MetaCyc_GJDB_12_MONOMER_920 or MetaCyc_GJDB_12_MONOMER_921 or MetaCyc_GJDB_12_MONOMER_922 or MetaCyc_GJDB_12_MONOMER_923 or MetaCyc_GJDB_12_MONOMER_924 or MetaCyc_GJDB_12_MONOMER_925 or MetaCyc_GJDB_12_MONOMER_926 or MetaCyc_GJDB_12_MONOMER_927 or MetaCyc_GJDB_12_MONOMER_928 or MetaCyc_GJDB_12_MONOMER_929 or MetaCyc_GJDB_12_MONOMER_930 or MetaCyc_GJDB_12_MONOMER_931 or MetaCyc_GJDB_12_MONOMER_932 or MetaCyc_GJDB_12_MONOMER_933 or MetaCyc_GJDB_12_MONOMER_934 or MetaCyc_GJDB_12_MONOMER_935 or MetaCyc_GJDB_12_MONOMER_936 or MetaCyc_GJDB_12_MONOMER_937 or MetaCyc_GJDB_12_MONOMER_938 or MetaCyc_GJDB_12_MONOMER_939 or MetaCyc_GJDB_12_MONOMER_940 or MetaCyc_GJDB_12_MONOMER_941 or MetaCyc_GJDB_12_MONOMER_942 or MetaCyc_GJDB_12_MONOMER_943 or MetaCyc_GJDB_12_MONOMER_944 or MetaCyc_GJDB_12_MONOMER_945 or MetaCyc_GJDB_12_MONOMER_946 or MetaCyc_GJDB_12_MONOMER_947 or MetaCyc_GJDB_12_MONOMER_948 or MetaCyc_GJDB_12_MONOMER_949 or MetaCyc_GJDB_12_MONOMER_950 or MetaCyc_GJDB_12_MONOMER_951 or MetaCyc_GJDB_12_MONOMER_952 or MetaCyc_GJDB_12_MONOMER_953 or MetaCyc_GJDB_12_MONOMER_954 or MetaCyc_GJDB_12_MONOMER_955 or MetaCyc_GJDB_12_MONOMER_956 or MetaCyc_GJDB_12_MONOMER_957 or MetaCyc_GJDB_12_MONOMER_958 or MetaCyc_GJDB_12_MONOMER_959 or MetaCyc_GJDB_12_MONOMER_960 or MetaCyc_GJDB_12_MONOMER_961 or MetaCyc_GJDB_12_MONOMER_962 or MetaCyc_GJDB_12_MONOMER_963 or MetaCyc_GJDB_12_MONOMER_964 or MetaCyc_GJDB_12_MONOMER_965 or MetaCyc_GJDB_12_MONOMER_966 or MetaCyc_GJDB_12_MONOMER_967 or MetaCyc_GJDB_12_MONOMER_968 or MetaCyc_GJDB_12_MONOMER_969 or MetaCyc_GJDB_12_MONOMER_970 or MetaCyc_GJDB_12_MONOMER_971 or MetaCyc_GJDB_12_MONOMER_972 or MetaCyc_GJDB_12_MONOMER_973 or MetaCyc_GJDB_12_MONOMER_974 or MetaCyc_GJDB_12_MONOMER_975 or MetaCyc_GJDB_12_MONOMER_976 or MetaCyc_GJDB_12_MONOMER_977 or MetaCyc_GJDB_12_MONOMER_978 or MetaCyc_GJDB_12_MONOMER_979 or MetaCyc_GJDB_12_MONOMER_980 or MetaCyc_GJDB_12_MONOMER_981 or MetaCyc_GJDB_12_MONOMER_982 or MetaCyc_GJDB_12_MONOMER_983 or MetaCyc_GJDB_12_MONOMER_984 or MetaCyc_GJDB_12_MONOMER_985 or MetaCyc_GJDB_12_MONOMER_986 or MetaCyc_GJDB_12_MONOMER_987 or MetaCyc_GJDB_12_MONOMER_988 or MetaCyc_GJDB_12_MONOMER_989 or MetaCyc_GJDB_12_MONOMER_990 or MetaCyc_GJDB_12_MONOMER_991 or MetaCyc_GJDB_12_MONOMER_992 or MetaCyc_GJDB_12_MONOMER_993 or MetaCyc_GJDB_12_MONOMER_994 or MetaCyc_GJDB_12_MONOMER_995 or MetaCyc_GJDB_12_MONOMER_996 or MetaCyc_GJDB_12_MONOMER_997 or MetaCyc_GJDB_12_MONOMER_998 or MetaCyc_GJDB_12_MONOMER_999 or MetaCyc_GJDB_12_MONOMER_1000 or MetaCyc_GJDB_12_MONOMER_1001 or MetaCyc_GJDB_12_MONOMER_1002 or MetaCyc_GJDB_12_MONOMER_1003 or MetaCyc_GJDB_12_MONOMER_1004 or MetaCyc_GJDB_12_MONOMER_1005 or MetaCyc_GJDB_12_MONOMER_1006 or MetaCyc_GJDB_12_MONOMER_1007 or MetaCyc_GJDB_12_MONOMER_1008 or MetaCyc_GJDB_12_MONOMER_1009 or MetaCyc_GJDB_12_MONOMER_1010 or MetaCyc_GJDB_12_MONOMER_1011 or MetaCyc_GJDB_12_MONOMER_1012 or MetaCyc_GJDB_12_MONOMER_1013 or MetaCyc_GJDB_12_MONOMER_1014 or MetaCyc_GJDB_12_MONOMER_1015 or MetaCyc_GJDB_12_MONOMER_1016 or MetaCyc_GJDB_12_MONOMER_1017 or MetaCyc_GJDB_12_MONOMER_1018 or MetaCyc_GJDB_12_MONOMER_1019 or MetaCyc_GJDB_12_MONOMER_1020 or MetaCyc_GJDB_12_MONOMER_1021 or MetaCyc_GJDB_12_MONOMER_1022 or MetaCyc_GJDB_12_MONOMER_1023 or MetaCyc_GJDB_12_MONOMER_1024 or MetaCyc_GJDB_12_MONOMER_1025 or MetaCyc_GJDB_12_MONOMER_1026 or MetaCyc_GJDB_12_MONOMER_1027 or MetaCyc_GJDB_12_MONOMER_1028 or MetaCyc_GJDB_12_MONOMER_1029 or MetaCyc_GJDB_12_MONOMER_1030 or MetaCyc_GJDB_12_MONOMER_1031 or MetaCyc_GJDB_12_MONOMER_1032 or MetaCyc_GJDB_12_MONOMER_1033 or MetaCyc_GJDB_12_MONOMER_1034 or MetaCyc_GJDB_12_MONOMER_1035 or MetaCyc_GJDB_12_MONOMER_1036 or MetaCyc_GJDB_12_MONOMER_1037 or MetaCyc_GJDB_12_MONOMER_1038 or MetaCyc_GJDB_12_MONOMER_1039 or MetaCyc_GJDB_12_MONOMER_1040 or MetaCyc_GJDB_12_MONOMER_1041 or MetaCyc_GJDB_12_MONOMER_1042 or MetaCyc_GJDB_12_MONOMER_1043 or MetaCyc_GJDB_12_MONOMER_1044 or MetaCyc_GJDB_12_MONOMER_1045 or MetaCyc_GJDB_12_MONOMER_1046 or MetaCyc_GJDB_12_MONOMER_1047 or MetaCyc_GJDB_12_MONOMER_1048 or MetaCyc_GJDB_12_MONOMER_1049 or MetaCyc_GJDB_12_MONOMER_1050 or MetaCyc_GJDB_12_MONOMER_1051 or MetaCyc_GJDB_12_MONOMER_1052 or MetaCyc_GJDB_12_MONOMER_1053 or MetaCyc_GJDB_12_MONOMER_1054 or MetaCyc_GJDB_12_MONOMER_1055 or MetaCyc_GJDB_12_MONOMER_1056 or MetaCyc_GJDB_12_MONOMER_1057 or MetaCyc_GJDB_12_MONOMER_1058 or MetaCyc_GJDB_12_MONOMER_1059 or MetaCyc_GJDB_12_MONOMER_1060 or MetaCyc_GJDB_12_MONOMER_1061 or MetaCyc_GJDB_12_MONOMER_1062 or MetaCyc_GJDB_12_MONOMER_1063 or MetaCyc_GJDB_12_MONOMER_1064 or MetaCyc_GJDB_12_MONOMER_1065 or MetaCyc_GJDB_12_MONOMER_1066 or MetaCyc_GJDB_12_MONOMER_1067 or MetaCyc_GJDB_12_MONOMER_1068 or MetaCyc_GJDB_12_MONOMER_1069 or MetaCyc_GJDB_12_MONOMER_1070 or MetaCyc_GJDB_12_MONOMER_1071 or MetaCyc_GJDB_12_MONOMER_1072 or MetaCyc_GJDB_12_MONOMER_1073 or MetaCyc_GJDB_12_MONOMER_1074 or MetaCyc_GJDB_12_MONOMER_1075 or MetaCyc_GJDB_12_MONOMER_1076 or MetaCyc_GJDB_12_MONOMER_1077 or MetaCyc_GJDB_12_MONOMER_1078 or MetaCyc_GJDB_12_MONOMER_1079 or MetaCyc_GJDB_12_MONOMER_1080 or MetaCyc_GJDB_12_MONOMER_1081 or MetaCyc_GJDB_12_MONOMER_1082 or MetaCyc_GJDB_12_MONOMER_1083 or MetaCyc_GJDB_12_MONOMER_1084 or MetaCyc_GJDB_12_MONOMER_1085 or MetaCyc_GJDB_12_MONOMER_1086 or MetaCyc_GJDB_12_MONOMER_1087 or MetaCyc_GJDB_12_MONOMER_1088 or MetaCyc_GJDB_12_MONOMER_1089 or MetaCyc_GJDB_12_MONOMER_1090 or MetaCyc_GJDB_12_MONOMER_1091 or MetaCyc_GJDB_12_MONOMER_1092 or MetaCyc_GJDB_12_MONOMER_1093 or MetaCyc_GJDB_12_MONOMER_1094 or MetaCyc_GJDB_12_MONOMER_1095 or MetaCyc_GJDB_12_MONOMER_1096 or MetaCyc_GJDB_12_MONOMER_1097 or MetaCyc_GJDB_12_MONOMER_1098 or MetaCyc_GJDB_12_MONOMER_1099 or MetaCyc_GJDB_12_MONOMER_1100 or MetaCyc_GJDB_12_MONOMER_1101 or MetaCyc_GJDB_12_MONOMER_1102 or MetaCyc_GJDB_12_MONOMER_1103 or MetaCyc_GJDB_12_MONOMER_1104 or MetaCyc_GJDB_12_MONOMER_1105 or MetaCyc_GJDB_12_MONOMER_1106 or MetaCyc_GJDB_12_MONOMER_1107 or MetaCyc_GJDB_12_MONOMER_1108 or MetaCyc_GJDB_12_MONOMER_1109 or MetaCyc_GJDB_12_MONOMER_1110 or MetaCyc_GJDB_12_MONOMER_1111 or MetaCyc_GJDB_12_MONOMER_1112 or MetaCyc_GJDB_12_MONOMER_1113 or MetaCyc_GJDB_12_MONOMER_1114 or MetaCyc_GJDB_12_MONOMER_1115 or MetaCyc_GJDB_12_MONOMER_1116 or MetaCyc_GJDB_12_MONOMER_1117 or MetaCyc_GJDB_12_MONOMER_1118 or MetaCyc_GJDB_12_MONOMER_1119 or MetaCyc_GJDB_12_MONOMER_1120 or MetaCyc_GJDB_12_MONOMER_1121 or MetaCyc_GJDB_12_MONOMER_1122 or MetaCyc_GJDB_12_MONOMER_1123 or MetaCyc_GJDB_12_MONOMER_1124 or MetaCyc_GJDB_12_MONOMER_1125 or MetaCyc_GJDB_12_MONOMER_1126 or MetaCyc_GJDB_12_MONOMER_1127 or MetaCyc_GJDB_12_MONOMER_1128 or MetaCyc_GJDB_12_MONOMER_1129 or MetaCyc_GJDB_12_MONOMER_1130 or MetaCyc_GJDB_12_MONOMER_1131 or MetaCyc_GJDB_12_MONOMER_1132 or MetaCyc_GJDB_12_MONOMER_1133 or MetaCyc_GJDB_12_MONOMER_1134 or MetaCyc_GJDB_12_MONOMER_1135 or MetaCyc_GJDB_12_MONOMER_1136 or MetaCyc_GJDB_12_MONOMER_1137 or MetaCyc_GJDB_12_MONOMER_1138 or MetaCyc_GJDB_12_MONOMER_1139 or MetaCyc_GJDB_12_MONOMER_1140 or MetaCyc_GJDB_12_MONOMER_1141 or MetaCyc_GJDB_12_MONOMER_1142 or MetaCyc_GJDB_12_MONOMER_1143 or MetaCyc_GJDB_12_MONOMER_1144 or MetaCyc_GJDB_12_MONOMER_1145 or MetaCyc_GJDB_12_MONOMER_1146 or MetaCyc_GJDB_12_MONOMER_1147 or MetaCyc_GJDB_12_MONOMER_1148 or MetaCyc_GJDB_12_MONOMER_1149 or MetaCyc_GJDB_12_MONOMER_1150 or MetaCyc_GJDB_12_MONOMER_1151 or MetaCyc_GJDB_12_MONOMER_1152 or MetaCyc_GJDB_12_MONOMER_1153 or MetaCyc_GJDB_12_MONOMER_1154 or MetaCyc_GJDB_12_MONOMER_1155 or MetaCyc_GJDB_12_MONOMER_1156 or MetaCyc_GJDB_12_MONOMER_1157 or MetaCyc_GJDB_12_MONOMER_1158 or MetaCyc_GJDB_12_MONOMER_1159 or MetaCyc_GJDB_12_MONOMER_1160 or MetaCyc_GJDB_12_MONOMER_1161 or MetaCyc_GJDB_12_MONOMER_1162 or MetaCyc_GJDB_12_MONOMER_1163 or MetaCyc_GJDB_12_MONOMER_1164 or MetaCyc_GJDB_12_MONOMER_1165 or MetaCyc_GJDB_12_MONOMER_1166 or MetaCyc_GJDB_12_MONOMER_1167 or MetaCyc_GJDB_12_MONOMER_1168 or MetaCyc_GJDB_12_MONOMER_1169 or MetaCyc_GJDB_12_MONOMER_1170 or MetaCyc_GJDB_12_MONOMER_1171 or MetaCyc_GJDB_12_MONOMER_1172 or MetaCyc_GJDB_12_MONOMER_1173 or MetaCyc_GJDB_12_MONOMER_1174 or MetaCyc_GJDB_12_MONOMER_1175 or MetaCyc_GJDB_12_MONOMER_1176 or MetaCyc_GJDB_12_MONOMER_1177 or MetaCyc_GJDB_12_MONOMER_1178 or MetaCyc_GJDB_12_MONOMER_1179 or MetaCyc_GJDB_12_MONOMER_1180 or MetaCyc_GJDB_12_MONOMER_1181 or MetaCyc_GJDB_12_MONOMER_1182 or MetaCyc_GJDB_12_MONOMER_1183 or MetaCyc_GJDB_12_MONOMER_1184 or MetaCyc_GJDB_12_MONOMER_1185 or MetaCyc_GJDB_12_MONOMER_1186 or MetaCyc_GJDB_12_MONOMER_1187 or MetaCyc_GJDB_12_MONOMER_1188 or MetaCyc_GJDB_12_MONOMER_1189 or MetaCyc_GJDB_12_MONOMER_1190 or MetaCyc_GJDB_12_MONOMER_1191 or MetaCyc_GJDB_12_MONOMER_1192 or MetaCyc_GJDB_12_MONOMER_1193 or MetaCyc_GJDB_12_MONOMER_1194 or MetaCyc_GJDB_12_MONOMER_1195 or MetaCyc_GJDB_12_MONOMER_1196 or MetaCyc_GJDB_12_MONOMER_1197 or MetaCyc_GJDB_12_MONOMER_1198 or MetaCyc_GJDB_12_MONOMER_1199 or MetaCyc_GJDB_12_MONOMER_1200 or MetaCyc_GJDB_12_MONOMER_1201 or MetaCyc_GJDB_12_MONOMER_1202 or MetaCyc_GJDB_12_MONOMER_1203 or MetaCyc_GJDB_12_MONOMER_1204 or MetaCyc_GJDB_12_MONOMER_1205 or MetaCyc_GJDB_12_MONOMER_1206 or MetaCyc_GJDB_12_MONOMER_1207 or MetaCyc_GJDB_12_MONOMER_1208 or MetaCyc_GJDB_12_MONOMER_1209 or MetaCyc_GJDB_12_MONOMER_1210 or MetaCyc_GJDB_12_MONOMER_1211 or MetaCyc_GJDB_12_MONOMER_1212 or MetaCyc_GJDB_12_MONOMER_1213 or MetaCyc_GJDB_12_MONOMER_1214 or MetaCyc_GJDB_12_MONOMER_1215 or MetaCyc_GJDB_12_MONOMER_1216 or MetaCyc_GJDB_12_MONOMER_1217 or MetaCyc_GJDB_12_MONOMER_1218 or MetaCyc_GJDB_12_MONOMER_1219 or MetaCyc_GJDB_12_MONOMER_1220 or MetaCyc_GJDB_12_MONOMER_1221 or MetaCyc_GJDB_12_MONOMER_1222 or MetaCyc_GJDB_12_MONOMER_1223 or MetaCyc_GJDB_12_MONOMER_1224 or MetaCyc_GJDB_12_MONOMER_1225 or MetaCyc_GJDB_12_MONOMER_1226 or MetaCyc_GJDB_12_MONOMER_1227 or MetaCyc_GJDB_12_MONOMER_1228 or MetaCyc_GJDB_12_MONOMER_1229 or MetaCyc_GJDB_12_MONOMER_1230 or MetaCyc_GJDB_12_MONOMER_1231 or MetaCyc_GJDB_12_MONOMER_1232 or MetaCyc_GJDB_12_MONOMER_1233 or MetaCyc_GJDB_12_MONOMER_1234 or MetaCyc_GJDB_12_MONOMER_1235 or MetaCyc_GJDB_12_MONOMER_1236 or MetaCyc_GJDB_12_MONOMER_1237 or MetaCyc_GJDB_12_MONOMER_1238 or MetaCyc_GJDB_12_MONOMER_1239 or MetaCyc_GJDB_12_MONOMER_1240 or MetaCyc_GJDB_12_MONOMER_1241 or MetaCyc_GJDB_12_MONOMER_1242 or MetaCyc_GJDB_12_MONOMER_1243 or MetaCyc_GJDB_12_MONOMER_1244 or MetaCyc_GJDB_12_MONOMER_1245 or MetaCyc_GJDB_12_MONOMER_1246 or MetaCyc_GJDB_12_MONOMER_1247 or MetaCyc_GJDB_12_MONOMER_1248 or MetaCyc_GJDB_12_MONOMER_1249 or MetaCyc_GJDB_12_MONOMER_1250 or MetaCyc_GJDB_12_MONOMER_1251 or MetaCyc_GJDB_12_MONOMER_1252 or MetaCyc_GJDB_12_MONOMER_1253 or MetaCyc_GJDB_12_MONOMER_1254 or MetaCyc_GJDB_12_MONOMER_1255 or MetaCyc_GJDB_12_MONOMER_1256 or MetaCyc_GJDB_12_MONOMER_1257 or MetaCyc_GJDB_12_MONOMER_1258 or MetaCyc_GJDB_12_MONOMER_1259 or MetaCyc_GJDB_12_MONOMER_1260 or MetaCyc_GJDB_12_MONOMER_1261 or MetaCyc_GJDB_12_MONOMER_1262 or MetaCyc_GJDB_12_MONOMER_1263 or MetaCyc_GJDB_12_MONOMER_1264 or MetaCyc_GJDB_12_MONOMER_1265 or MetaCyc_GJDB_12_MONOMER_1266 or MetaCyc_GJDB_12_MONOMER_1267 or MetaCyc_GJDB_12_MONOMER_1268 or MetaCyc_GJDB_12_MONOMER_1269 or MetaCyc_GJDB_12_MONOMER_1270 or MetaCyc_GJDB_12_MONOMER_1271 or MetaCyc_GJDB_12_MONOMER_1272 or MetaCyc_GJDB_12_MONOMER_1273 or MetaCyc_GJDB_12_MONOMER_1274 or MetaCyc_GJDB_12_MONOMER_1275 or MetaCyc_GJDB_12_MONOMER_1276 or MetaCyc_GJDB_12_MONOMER_1277 or MetaCyc_GJDB_12_MONOMER_1278 or MetaCyc_GJDB_12_MONOMER_1279 or MetaCyc_GJDB_12_MONOMER_1280 or MetaCyc_GJDB_12_MONOMER_1281 or MetaCyc_GJDB_12_MONOMER_1282 or MetaCyc_GJDB_12_MONOMER_1283 or MetaCyc_GJDB_12_MONOMER_1284 or MetaCyc_GJDB_12_MONOMER_1285 or MetaCyc_GJDB_12_MONOMER_1286 or MetaCyc_GJDB_12_MONOMER_1287 or MetaCyc_GJDB_12_MONOMER_1288 or MetaCyc_GJDB_12_MONOMER_1289 or MetaCyc_GJDB_12_MONOMER_1290 or MetaCyc_GJDB_12_MONOMER_1291 or MetaCyc_GJDB_12_MONOMER_1292 or MetaCyc_GJDB_12_MONOMER_1293 or MetaCyc_GJDB_12_MONOMER_1294 or MetaCyc_GJDB_12_MONOMER_1295 or MetaCyc_GJDB_12_MONOMER_1296 or MetaCyc_GJDB_12_MONOMER_1297 or MetaCyc_GJDB_12_MONOMER_1298 or MetaCyc_GJDB_12_MONOMER_1299 or MetaCyc_GJDB_12_MONOMER_1300 or MetaCyc_GJDB_12_MONOMER_1301 or MetaCyc_GJDB_12_MONOMER_1302 or MetaCyc_GJDB_12_MONOMER_1303 or MetaCyc_GJDB_12_MONOMER_1304 or MetaCyc_GJDB_12_MONOMER_1305 or MetaCyc_GJDB_12_MONOMER_1306 or MetaCyc_GJDB_12_MONOMER_1307 or MetaCyc_GJDB_12_MONOMER_1308 or MetaCyc_GJDB_12_MONOMER_1309 or MetaCyc_GJDB_12_MONOMER_1310 or MetaCyc_GJDB_12_MONOMER_1311 or MetaCyc_GJDB_12_MONOMER_1312 or MetaCyc_GJDB_12_MONOMER_1313 or MetaCyc_GJDB_12_MONOMER_1314 or MetaCyc_GJDB_12_MONOMER_1315 or MetaCyc_GJDB_12_MONOMER_1316 or MetaCyc_GJDB_12_MONOMER_1317 or MetaCyc_GJDB_12_MONOMER_1318 or MetaCyc_GJDB_12_MONOMER_1319 or MetaCyc_GJDB_12_MONOMER_1320 or MetaCyc_GJDB_12_MONOMER_1321 or MetaCyc_GJDB_12_MONOMER_1322 or MetaCyc_GJDB_12_MONOMER_1323 or MetaCyc_GJDB_12_MONOMER_1324 or MetaCyc_GJDB_12_MONOMER_1325 or MetaCyc_GJDB_12_MONOMER_1326 or MetaCyc_GJDB_12_MONOMER_1327 or MetaCyc_GJDB_12_MONOMER_1328 or MetaCyc_GJDB_12_MONOMER_1329 or MetaCyc_GJDB_12_MONOMER_1330 or MetaCyc_GJDB_12_MONOMER_1331 or MetaCyc_GJDB_12_MONOMER_1332 or MetaCyc_GJDB_12_MONOMER_1333 or MetaCyc_GJDB_12_MONOMER_1334 or MetaCyc_GJDB_12_MONOMER_1335 or MetaCyc_GJDB_12_MONOMER_1336 or MetaCyc_GJDB_12_MONOMER_1337 or MetaCyc_GJDB_12_MONOMER_1338 or MetaCyc_GJDB_12_MONOMER_1339 or MetaCyc_GJDB_12_MONOMER_1340 or MetaCyc_GJDB_12_MONOMER_1341 or MetaCyc_GJDB_12_MONOMER_1342 or MetaCyc_GJDB_12_MONOMER_1343 or MetaCyc_GJDB_12_MONOMER_1344 or MetaCyc_GJDB_12_MONOMER_1345 or MetaCyc_GJDB_12_MONOMER_1346 or MetaCyc_GJDB_12_MONOMER_1347 or MetaCyc_GJDB_12_MONOMER_1348 or MetaCyc_GJDB_12_MONOMER_1349 or MetaCyc_GJDB_12_MONOMER_1350 or MetaCyc_GJDB_12_MONOMER_1351 or MetaCyc_GJDB_12_MONOMER_1352 or MetaCyc_GJDB_12_MONOMER_1353 or MetaCyc_GJDB_12_MONOMER_1354 or MetaCyc_GJDB_12_MONOMER_1355 or MetaCyc_GJDB_12_MONOMER_1356 or MetaCyc_GJDB_12_MONOMER_1357 or MetaCyc_GJDB_12_MONOMER_1358 or MetaCyc_GJDB_12_MONOMER_1359 or MetaCyc_GJDB_12_MONOMER_1360 or MetaCyc_GJDB_12_MONOMER_1361 or MetaCyc_GJDB_12_MONOMER_1362 or MetaCyc_GJDB_12_MONOMER_1363 or MetaCyc_GJDB_12_MONOMER_1364 or MetaCyc_GJDB_12_MONOMER_1365 or MetaCyc_GJDB_12_MONOMER_1366 or MetaCyc_GJDB_12_MONOMER_1367 or MetaCyc_GJDB_12_MONOMER_1368

Subsystem: Aminoacyl-tRNA biosynthesis